One subsystem of AGORA2 Escherichia coli KTE190, a genome-scale metabolic model of Escherichia coli KTE190, version 2.01: 16 reactions and 19 genes.

reaction | equation | compartment | EC | gene rule | PMID
ATP:2-deoxy-5-hydroxymethylcytidine-5-diphosphate phosphotransferase | 2-Deoxy-5-hydroxymethylcytidine-5-diphosphate + ATP <-> 2-Deoxy-5-hydroxymethylcytidine-5-triphosphate + ADP | cytosol | - | WP_000963837.1 | -
Cytosine Deaminase | cytosine + H2O + H+ -> Ammonium + uracil | cytosol | 3.5.4.1 | WP_001309292.1 or A13Q_RS19640 | -
Pyrimidine-Nucleoside Phosphorylase (Uracil) | phosphate + Uridine <-> alpha-D-Ribose 1-phosphate + uracil | cytosol | 2.4.2.2, 2.4.2.3 | A13Q_RS01760 or WP_000045180.1 | -
dCTP aminohydrolase (dUMP-forming) | dCTP + 2 H2O -> dUMP + Ammonium + Diphosphate | cytosol | - | A13Q_RS10385 or WP_000553553.1 | -
5-Nucleotidase (dUMP) | dUMP + H2O -> Deoxyuridine + phosphate | cytosol | 3.1.3.5, 3.1.3.89 | (A13Q_RS18965 or A13Q_RS01200) or A13Q_RS07575 | -
Dihydropyrimidinase (5, 6-Dihydrouracil) | 5,6-dihydrouracil + H2O -> N-carbamoyl-beta-alaninate + H+ | cytosol | 3.5.2.2 | A13Q_RS22545 | -
Dihydropyrimidinase (Dihydrothymine) | 5,6-dihydrothymine + H2O -> 3-Ureidoisobutyrate + H+ | cytosol | 3.5.2.2 | A13Q_RS22545 | -
DUTP Diphosphatase | dUTP + H2O -> dUMP + H+ + Diphosphate | cytosol | 3.6.1.-, 3.6.1.23, 3.6.1.9 | (A13Q_RS02740 or WP_000976070.1) or (A13Q_RS05675 or WP_001305111.1 or WP_001309379.1) | -
5-Methylcytosine aminohydrolase | 5-Methylcytosine + H2O + H+ -> Ammonium + Thymine | cytosol | 3.5.4.1 | A13Q_RS19640 or WP_001309292.1 | -
Thymidine Phosphorylase | phosphate + Thymidine <-> 2-Deoxy-D-ribose 1-phosphate + Thymine | cytosol | 2.4.2.2, 2.4.2.4 | A13Q_RS21340 or WP_000477811.1 | -
5-Nucleotidase (UMP) | H2O + UMP -> phosphate + Uridine | cytosol | 3.1.3.5 | A13Q_RS18965 or A13Q_RS01200 | -
5-Nucleotidase (dCMP) | dCMP + H2O -> Deoxycytidine + phosphate | cytosol | 3.1.3.5, 3.1.3.89 | A13Q_RS01200 or A13Q_RS18965 | -
Deoxycytidine Deaminase | Deoxycytidine + H2O + H+ -> Deoxyuridine + Ammonium | cytosol | 3.5.4.5 | (A13Q_RS10385 or WP_000553553.1) or A13Q_RS18720 | -
5-Nucleotidase (CMP) | CMP + H2O -> Cytidine + phosphate | cytosol | 3.1.3.5, 3.1.3.91 | A13Q_RS01200 or A13Q_RS18965 | -
Cytidine Deaminase | Cytidine + H2O + H+ -> Ammonium + Uridine | cytosol | 3.5.4.5 | (WP_000553553.1 or A13Q_RS10385) or A13Q_RS18720 | -
5-Nucleotidase (dTMP) | dTMP + H2O -> phosphate + Thymidine | cytosol | 3.1.3.35, 3.1.3.5, 3.1.3.89 | A13Q_RS18965 or A13Q_RS01200 | -

Genes: WP_000963837.1, WP_001309292.1, A13Q_RS19640, WP_000553553.1, A13Q_RS10385, A13Q_RS18720, A13Q_RS22545, A13Q_RS02740, WP_000976070.1, A13Q_RS05675, WP_001305111.1, WP_001309379.1, A13Q_RS18965, A13Q_RS01200, A13Q_RS07575, A13Q_RS01760, WP_000045180.1, A13Q_RS21340, WP_000477811.1

Subsystem: Pyrimidine catabolism